One subsystem of Lreu_I5007 (Lactobacillus_reuteri_MM41A_GEM), a genome-scale metabolic model of Limosilactobacillus reuteri: 3 reactions and 1 gene.
The model file names no subsystems; reactions are grouped by the subsystem or pathway that their identifiers have in BiGG, VMH, KEGG or MetaCyc, so a group may be only a fragment of its pathway.

1. fatty-acyl-ACP hydrolase, EC 3.1.2.14
   H2O + Octadecanoyl-ACP (n-C18:0ACP) ⇌ Acyl carrier protein + H+ + octadecanoate (n-C18:0)  (cytosol)
   Genes: LRI_RS08075

2. fatty-acyl-ACP hydrolase, EC 3.1.2.14
   H2O + Cis Octadec 2 enoyl acyl carrier protein ⇌ Acyl carrier protein + H+ + octadecenoate (n-C18:1)  (cytosol)
   Genes: LRI_RS08075

3. fatty-acyl-ACP hydrolase
   H2O + Octadecynoyl-ACP (n-C18:2ACP) ⇌ Acyl carrier protein + H+ + octadecynoate (n-C18:2)  (cytosol)
   Genes: LRI_RS08075

Subsystem: Fatty Acid Metabolism